One subsystem of 264636.0 (lanl/friendlyNets), a genome-scale metabolic model of Acholeplasma hippikon: 4 reactions and 1 gene.
The model file names no subsystems; reactions are grouped by the subsystem or pathway that their identifiers have in BiGG, VMH, KEGG or MetaCyc, so a group may be only a fragment of its pathway.

1. N-Succinyl-LL-2,6-diaminoheptanedioate amidohydrolase, EC 3.5.1.18
   N-Succinyl-L-2,6-diaminopimelate + H2O <=> LL-2,6-Diaminopimelate + Succinate  (cytosol)
   Genes: VEU82375.1

2. rxn03012, EC 3.5.99.-
   L-2-Amino-6-oxopimelate => tetrahydrodipicolinate + H2O + H+  (cytosol)

3. UDP-N-acetylmuramoyl-L-alanyl-D-glutamate:(L)-meso-2,6-diaminoheptanedioate gamma-ligase (ADP-forming), EC 6.3.2.13
   meso-2,6-Diaminopimelate + UDP-N-acetylmuramoyl-L-alanyl-D-glutamate + ATP => UDP-N-acetylmuramoyl-L-alanyl-D-gamma-glutamyl-meso-2-6-diaminopimelate + ADP + Phosphate + H+  (cytosol)

4. UDP-N-acetylmuramoyl-L-alanyl-D-glutamyl-meso-2,6-diaminoheptanedioate:D-alanyl-D-alanine ligase(ADP-forming), EC 6.3.2.10, 6.3.2.15
   Ala-Ala + ATP + UDP-N-acetylmuramoyl-L-alanyl-D-gamma-glutamyl-meso-2-6-diaminopimelate => ADP + Phosphate + H+ + UDP-N-acetylmuramoyl-L-alanyl-D-glutamyl-6-carboxy-L-lysyl-D-alanyl- D-alanine  (cytosol)

Subsystem: Lysine biosynthesis